Phosphonate and phosphinate metabolism in Vibrio cholerae serotype O1 (strain M66-2)
Subsystem of Path2Models BMID000000141314, a genome-scale metabolic model of Vibrio cholerae serotype O1 (strain M66-2). It holds 3 reactions and 5 genes.
The model assigns no subsystems; reactions are grouped by the KEGG pathway of their KEGG reaction, so a group may be only a fragment of its pathway. Arrows are two-way because the pipeline did not curate directions.

1. Phosphonoacetate phosphonohydrolase (MNXR6705_i), EC 3.11.1.2
   H2O + hydrogen phosphonatoacetate(2-) ⇌ H(+) + acetate + phosphate  (intracellular)
   Genes: VCM66_A0508

2. (2-Aminoethyl)phosphonate:pyruvate aminotransferase (MNXR8053_i), EC 2.6.1.37
   (2-aminoethyl)phosphonic acid zwitterion + pyruvate ⇌ L-alanine zwitterion + phosphonoacetaldehyde  (intracellular)
   Genes: VCM66_A0562 or MetaCyc_GJAW_3329_MONOMER

3. 2-Phosphonoacetaldehyde phosphonohydrolase (MNXR6727_i), EC 3.11.1.1
   H2O + phosphonoacetaldehyde ⇌ H(+) + acetaldehyde + phosphate  (intracellular)
   Genes: VCM66_A0564 or MetaCyc_GJAW_3331_MONOMER